Lactobacillus crispatus strain VMC7 (Tjmoutinho/Lactobacillus): Transport
Organism: Lactobacillus crispatus
94 reactions and 65 genes.
The model file names no subsystems; reactions are grouped by the subsystem or pathway that their identifiers have in BiGG, VMH, KEGG or MetaCyc, so a group may be only a fragment of its pathway.

- 2 H+ [cytosol] + H2 [cytosol] + Ubiquinone-8 [cytosol] => 2 H+ [extracellular] + Ubiquinol-8 [cytosol]. hydrogenase (ubiquinone-8: 2 protons) (EC 1.18.99.1), encoded by 47770__SBML_DOT SBML_DOT__peg_._518.
- H2O [cytosol] + ATP [cytosol] + L-methionine R-oxide [extracellular] => ADP [cytosol] + Phosphate [cytosol] + H+ [cytosol] + L-methionine R-oxide [cytosol]. L-methionine R-oxide transport via ABC system, encoded by (47770__SBML_DOT SBML_DOT__peg_._2142 or 47770__SBML_DOT SBML_DOT__peg_._2215) and 47770__SBML_DOT SBML_DOT__peg_._2213.
- H2O [cytosol] + ATP [cytosol] + Pb [cytosol] => ADP [cytosol] + Phosphate [cytosol] + H+ [cytosol] + Pb [extracellular]. Lead (Pb+2) ABC transporter, encoded by 47770__SBML_DOT SBML_DOT__peg_._1348 or 47770__SBML_DOT SBML_DOT__peg_._634.
- Glycine [extracellular] + H+ [extracellular] <=> Glycine [cytosol] + H+ [cytosol]. glycine transport in/out via proton symport (EC 2.A.3.1.-), encoded by 47770__SBML_DOT SBML_DOT__peg_._171 or 47770__SBML_DOT SBML_DOT__peg_._470.
- H2O [cytosol] + ATP [cytosol] + L-alanylglycine [extracellular] => ADP [cytosol] + Phosphate [cytosol] + H+ [cytosol] + L-alanylglycine [cytosol]. oligopeptide-transporting ATPase (EC 3.6.3.23, 3.A.1.5.-), encoded by (47770__SBML_DOT SBML_DOT__peg_._1284 or 47770__SBML_DOT SBML_DOT__peg_._844) or (47770__SBML_DOT SBML_DOT__peg_._1286 or 47770__SBML_DOT SBML_DOT__peg_._842) or (47770__SBML_DOT SBML_DOT__peg_._1285 or 47770__SBML_DOT SBML_DOT__peg_._845) or (47770__SBML_DOT SBML_DOT__peg_._1289 or 47770__SBML_DOT SBML_DOT__peg_._1290 or 47770__SBML_DOT SBML_DOT__peg_._1909 or 47770__SBML_DOT SBML_DOT__peg_._1960 or 47770__SBML_DOT SBML_DOT__peg_._2138 or 47770__SBML_DOT SBML_DOT__peg_._276 or 47770__SBML_DOT SBML_DOT__peg_._277 or 47770__SBML_DOT SBML_DOT__peg_._536 or 47770__SBML_DOT SBML_DOT__peg_._841).
- H2O [cytosol] + ATP [cytosol] + ala-L-Thr-L [extracellular] => ADP [cytosol] + Phosphate [cytosol] + H+ [cytosol] + ala-L-Thr-L [cytosol]. Dipeptide transport via ABC system (ala-thr) (EC 3.A.1.5.-), encoded by (47770__SBML_DOT SBML_DOT__peg_._1284 or 47770__SBML_DOT SBML_DOT__peg_._844) or (47770__SBML_DOT SBML_DOT__peg_._1286 or 47770__SBML_DOT SBML_DOT__peg_._842) or (47770__SBML_DOT SBML_DOT__peg_._1285 or 47770__SBML_DOT SBML_DOT__peg_._845) or (47770__SBML_DOT SBML_DOT__peg_._1289 or 47770__SBML_DOT SBML_DOT__peg_._1290 or 47770__SBML_DOT SBML_DOT__peg_._1909 or 47770__SBML_DOT SBML_DOT__peg_._1960 or 47770__SBML_DOT SBML_DOT__peg_._2138 or 47770__SBML_DOT SBML_DOT__peg_._276 or 47770__SBML_DOT SBML_DOT__peg_._277 or 47770__SBML_DOT SBML_DOT__peg_._536 or 47770__SBML_DOT SBML_DOT__peg_._841).
- H2O [cytosol] + ATP [cytosol] + ala-L-glu-L [extracellular] => ADP [cytosol] + Phosphate [cytosol] + H+ [cytosol] + ala-L-glu-L [cytosol]. Dipeptide transport via ABC system (ala-glu) (EC 3.A.1.5.-), encoded by (47770__SBML_DOT SBML_DOT__peg_._1284 or 47770__SBML_DOT SBML_DOT__peg_._844) or (47770__SBML_DOT SBML_DOT__peg_._1286 or 47770__SBML_DOT SBML_DOT__peg_._842) or (47770__SBML_DOT SBML_DOT__peg_._1285 or 47770__SBML_DOT SBML_DOT__peg_._845) or (47770__SBML_DOT SBML_DOT__peg_._1289 or 47770__SBML_DOT SBML_DOT__peg_._1290 or 47770__SBML_DOT SBML_DOT__peg_._1909 or 47770__SBML_DOT SBML_DOT__peg_._1960 or 47770__SBML_DOT SBML_DOT__peg_._2138 or 47770__SBML_DOT SBML_DOT__peg_._276 or 47770__SBML_DOT SBML_DOT__peg_._277 or 47770__SBML_DOT SBML_DOT__peg_._536 or 47770__SBML_DOT SBML_DOT__peg_._841).
- Phosphoenolpyruvate [cytosol] + Salicin [extracellular] <=> Pyruvate [cytosol] + Salicin-6P [cytosol]. salicin transport via PEP:Pyr PTS, encoded by 47770__SBML_DOT SBML_DOT__peg_._1232 and 47770__SBML_DOT SBML_DOT__peg_._1232 and 47770__SBML_DOT SBML_DOT__peg_._1232 and 47770__SBML_DOT SBML_DOT__peg_._1743.
- Phosphoenolpyruvate [cytosol] + GLUM [extracellular] <=> Pyruvate [cytosol] + D-Glucosamine phosphate [cytosol]. D-glucosamine transport via PEP:Pyr PTS, encoded by 47770__SBML_DOT SBML_DOT__peg_._1743.
- Phosphoenolpyruvate [cytosol] + D-Fructose [extracellular] <=> Pyruvate [cytosol] + D-fructose-1-phosphate [cytosol]. D-fructose transport via PEP:Pyr PTS, encoded by 47770__SBML_DOT SBML_DOT__peg_._1743 and 47770__SBML_DOT SBML_DOT__peg_._1896 and 47770__SBML_DOT SBML_DOT__peg_._1896 and 47770__SBML_DOT SBML_DOT__peg_._1896.
- Phosphoenolpyruvate [cytosol] + D-Mannitol [extracellular] <=> Pyruvate [cytosol] + D-mannitol-1-phosphate [cytosol]. mannitol transport via PEP:Pyr PTS, encoded by 47770__SBML_DOT SBML_DOT__peg_._1743 and 47770__SBML_DOT SBML_DOT__peg_._475 and 47770__SBML_DOT SBML_DOT__peg_._475 and 47770__SBML_DOT SBML_DOT__peg_._476.
- Phosphoenolpyruvate [cytosol] + Maltose [extracellular] <=> Pyruvate [cytosol] + maltose-6-phosphate [cytosol]. maltose transport via PEP:Pyr PTS, encoded by 47770__SBML_DOT SBML_DOT__peg_._1743.
- Phosphoenolpyruvate [cytosol] + Sucrose [extracellular] <=> Pyruvate [cytosol] + 6-Phosphosucrose [cytosol]. sucrose transport via PEP:Pyr PTS, encoded by 47770__SBML_DOT SBML_DOT__peg_._1743 and 47770__SBML_DOT SBML_DOT__peg_._1997 and 47770__SBML_DOT SBML_DOT__peg_._1997.
- Phosphoenolpyruvate [cytosol] + Dulcose [extracellular] <=> Pyruvate [cytosol] + Galactitol 1-phosphate [cytosol]. Galactitol transport via PEP:Pyr PTS, encoded by 47770__SBML_DOT SBML_DOT__peg_._1743 and 47770__SBML_DOT SBML_DOT__peg_._1975 and 47770__SBML_DOT SBML_DOT__peg_._1976.
- Phosphoenolpyruvate [cytosol] + N-Acetyl-D-glucosamine [extracellular] <=> Pyruvate [cytosol] + N-Acetyl-D-glucosamine 6-phosphate [cytosol]. N-Acetyl-D-glucosamine transport via PEP:Pyr PTS, encoded by 47770__SBML_DOT SBML_DOT__peg_._1743.
- Phosphoenolpyruvate [cytosol] + Ursin [extracellular] <=> Pyruvate [cytosol] + Arbutin-6P [cytosol]. arbutin transport via PEP:Pyr PTS, encoded by 47770__SBML_DOT SBML_DOT__peg_._1232 and 47770__SBML_DOT SBML_DOT__peg_._1232 and 47770__SBML_DOT SBML_DOT__peg_._1232 and 47770__SBML_DOT SBML_DOT__peg_._1743.
- Phosphoenolpyruvate [cytosol] + Sorbitol [extracellular] <=> Pyruvate [cytosol] + Sorbitol 6-phosphate [cytosol]. D-sorbitol transport via PEP:Pyr PTS, encoded by 47770__SBML_DOT SBML_DOT__peg_._1743.
- Phosphoenolpyruvate [cytosol] + D-Mannose [extracellular] <=> Pyruvate [cytosol] + D-mannose-6-phosphate [cytosol]. D-mannose transport via PEP:Pyr PTS, encoded by 47770__SBML_DOT SBML_DOT__peg_._542 or (47770__SBML_DOT SBML_DOT__peg_._1743 and 47770__SBML_DOT SBML_DOT__peg_._540 and 47770__SBML_DOT SBML_DOT__peg_._540 and 47770__SBML_DOT SBML_DOT__peg_._541).
- D-Glucose [extracellular] + Phosphoenolpyruvate [cytosol] <=> Pyruvate [cytosol] + D-glucose-6-phosphate [cytosol]. D-glucose transport via PEP:Pyr PTS, encoded by 47770__SBML_DOT SBML_DOT__peg_._1743.
- Phosphoenolpyruvate [cytosol] + TRHL [extracellular] <=> Pyruvate [cytosol] + Trehalose 6-phosphate [cytosol]. trehalose transport via PEP:Pyr PTS, encoded by 47770__SBML_DOT SBML_DOT__peg_._1743 and 47770__SBML_DOT SBML_DOT__peg_._2198 and 47770__SBML_DOT SBML_DOT__peg_._2198.
- Phosphoenolpyruvate [cytosol] + CELB [extracellular] <=> Pyruvate [cytosol] + cellobiose 6-phoshate [cytosol]. cellobiose transport via PEP:Pyr PTS, encoded by 47770__SBML_DOT SBML_DOT__peg_._252 or 47770__SBML_DOT SBML_DOT__peg_._499 or 47770__SBML_DOT SBML_DOT__peg_._500 or 47770__SBML_DOT SBML_DOT__peg_._730.
- H2O [cytosol] + ATP [cytosol] + Cd2+ [cytosol] => ADP [cytosol] + Phosphate [cytosol] + H+ [cytosol] + Cd2+ [extracellular]. Cadmium-translocating P-type ATPase (EC 3.6.3.3, 3.6.3.46, 3.A.3.-.-), encoded by 47770__SBML_DOT SBML_DOT__peg_._1348 or 47770__SBML_DOT SBML_DOT__peg_._634.
- H2O [cytosol] => H2O [extracellular]. H2Ot5, no gene assigned.
- H2O [cytosol] + ATP [cytosol] + Cys-Gly [extracellular] => ADP [cytosol] + Phosphate [cytosol] + H+ [cytosol] + Cys-Gly [cytosol]. oligopeptide-transporting ATPase (EC 3.6.3.23, 3.A.1.5.-), encoded by (47770__SBML_DOT SBML_DOT__peg_._1284 or 47770__SBML_DOT SBML_DOT__peg_._844) or (47770__SBML_DOT SBML_DOT__peg_._1286 or 47770__SBML_DOT SBML_DOT__peg_._842) or (47770__SBML_DOT SBML_DOT__peg_._1285 or 47770__SBML_DOT SBML_DOT__peg_._845) or (47770__SBML_DOT SBML_DOT__peg_._1289 or 47770__SBML_DOT SBML_DOT__peg_._1290 or 47770__SBML_DOT SBML_DOT__peg_._1909 or 47770__SBML_DOT SBML_DOT__peg_._1960 or 47770__SBML_DOT SBML_DOT__peg_._2138 or 47770__SBML_DOT SBML_DOT__peg_._276 or 47770__SBML_DOT SBML_DOT__peg_._277 or 47770__SBML_DOT SBML_DOT__peg_._536 or 47770__SBML_DOT SBML_DOT__peg_._841).
- NH3 [extracellular] <=> NH3 [cytosol]. Ammonia transport via diffusion, encoded by 47770__SBML_DOT SBML_DOT__peg_._490.
- H2O [cytosol] + ATP [cytosol] + Gly-Met [extracellular] => ADP [cytosol] + Phosphate [cytosol] + H+ [cytosol] + Gly-Met [cytosol]. oligopeptide-transporting ATPase (EC 3.6.3.23, 3.A.1.5.-), encoded by (47770__SBML_DOT SBML_DOT__peg_._1284 or 47770__SBML_DOT SBML_DOT__peg_._844) or (47770__SBML_DOT SBML_DOT__peg_._1286 or 47770__SBML_DOT SBML_DOT__peg_._842) or (47770__SBML_DOT SBML_DOT__peg_._1285 or 47770__SBML_DOT SBML_DOT__peg_._845) or (47770__SBML_DOT SBML_DOT__peg_._1289 or 47770__SBML_DOT SBML_DOT__peg_._1290 or 47770__SBML_DOT SBML_DOT__peg_._1909 or 47770__SBML_DOT SBML_DOT__peg_._1960 or 47770__SBML_DOT SBML_DOT__peg_._2138 or 47770__SBML_DOT SBML_DOT__peg_._276 or 47770__SBML_DOT SBML_DOT__peg_._277 or 47770__SBML_DOT SBML_DOT__peg_._536 or 47770__SBML_DOT SBML_DOT__peg_._841).
- H2O [cytosol] + ATP [cytosol] + Phosphate [extracellular] <=> ADP [cytosol] + 2 Phosphate [cytosol] + H+ [cytosol]. phosphate-transporting ATPase (EC 3.6.3.27, 3.A.1.7.-, 7.3.2.1), encoded by (47770__SBML_DOT SBML_DOT__peg_._1544 or 47770__SBML_DOT SBML_DOT__peg_._1678) and (47770__SBML_DOT SBML_DOT__peg_._1545 or 47770__SBML_DOT SBML_DOT__peg_._1677) and (47770__SBML_DOT SBML_DOT__peg_._1546 or 47770__SBML_DOT SBML_DOT__peg_._1676) and (47770__SBML_DOT SBML_DOT__peg_._1547 or 47770__SBML_DOT SBML_DOT__peg_._1674 or 47770__SBML_DOT SBML_DOT__peg_._1675).
- H2O [cytosol] + ATP [cytosol] + L-Methionine [extracellular] => ADP [cytosol] + Phosphate [cytosol] + L-Methionine [cytosol] + H+ [cytosol]. nonpolar-amino-acid-transporting ATPase (EC 3.6.3.22), encoded by (47770__SBML_DOT SBML_DOT__peg_._2142 or 47770__SBML_DOT SBML_DOT__peg_._2215) and 47770__SBML_DOT SBML_DOT__peg_._2213.
- 0.5 O2 [cytosol] + 2.5 H+ [cytosol] + Ubiquinol-8 [cytosol] => H2O [cytosol] + 2.5 H+ [extracellular] + Ubiquinone-8 [cytosol]. cytochrome oxidase bo3 (ubiquinol-8: 2.5 protons), encoded by 47770__SBML_DOT SBML_DOT__peg_._518 and 47770__SBML_DOT SBML_DOT__peg_._519.
- H2O [cytosol] + ATP [cytosol] + Zn2+ [extracellular] => ADP [cytosol] + Phosphate [cytosol] + Zn2+ [cytosol] + H+ [cytosol]. zinc transport via ABC system (EC 3.A.1.15.-, 7.2.2.s), encoded by 47770__SBML_DOT SBML_DOT__peg_._1899.
- H2O [cytosol] + ATP [cytosol] + ala-L-asp-L [extracellular] => ADP [cytosol] + Phosphate [cytosol] + H+ [cytosol] + ala-L-asp-L [cytosol]. oligopeptide-transporting ATPase (EC 3.6.3.23, 3.A.1.5.-), encoded by (47770__SBML_DOT SBML_DOT__peg_._1284 or 47770__SBML_DOT SBML_DOT__peg_._844) or (47770__SBML_DOT SBML_DOT__peg_._1286 or 47770__SBML_DOT SBML_DOT__peg_._842) or (47770__SBML_DOT SBML_DOT__peg_._1285 or 47770__SBML_DOT SBML_DOT__peg_._845) or (47770__SBML_DOT SBML_DOT__peg_._1289 or 47770__SBML_DOT SBML_DOT__peg_._1290 or 47770__SBML_DOT SBML_DOT__peg_._1909 or 47770__SBML_DOT SBML_DOT__peg_._1960 or 47770__SBML_DOT SBML_DOT__peg_._2138 or 47770__SBML_DOT SBML_DOT__peg_._276 or 47770__SBML_DOT SBML_DOT__peg_._277 or 47770__SBML_DOT SBML_DOT__peg_._536 or 47770__SBML_DOT SBML_DOT__peg_._841).
- H2O [cytosol] + ATP [cytosol] + Gly-Phe [extracellular] => ADP [cytosol] + Phosphate [cytosol] + H+ [cytosol] + Gly-Phe [cytosol]. Gly-Phe ABC transporters (EC 3.A.1.5.-), encoded by (47770__SBML_DOT SBML_DOT__peg_._1284 or 47770__SBML_DOT SBML_DOT__peg_._844) or (47770__SBML_DOT SBML_DOT__peg_._1286 or 47770__SBML_DOT SBML_DOT__peg_._842) or (47770__SBML_DOT SBML_DOT__peg_._1285 or 47770__SBML_DOT SBML_DOT__peg_._845) or (47770__SBML_DOT SBML_DOT__peg_._1289 or 47770__SBML_DOT SBML_DOT__peg_._1290 or 47770__SBML_DOT SBML_DOT__peg_._1909 or 47770__SBML_DOT SBML_DOT__peg_._1960 or 47770__SBML_DOT SBML_DOT__peg_._2138 or 47770__SBML_DOT SBML_DOT__peg_._276 or 47770__SBML_DOT SBML_DOT__peg_._277 or 47770__SBML_DOT SBML_DOT__peg_._536 or 47770__SBML_DOT SBML_DOT__peg_._841).
- H+ [extracellular] + D-Serine [extracellular] <=> H+ [cytosol] + D-Serine [cytosol]. D-serine transport via proton symport (EC 2.A.3.1.-), encoded by 47770__SBML_DOT SBML_DOT__peg_._171 or 47770__SBML_DOT SBML_DOT__peg_._470.
- L-Glutamate [extracellular] + GABA [cytosol] <=> L-Glutamate [cytosol] + GABA [extracellular]. 4-aminobutyrate/glutamate antiport, encoded by 47770__SBML_DOT SBML_DOT__peg_._1127.
- L-Serine [extracellular] + H+ [extracellular] <=> L-Serine [cytosol] + H+ [cytosol]. SERt2 (EC 2.A.42.-.-), encoded by 47770__SBML_DOT SBML_DOT__peg_._171 or 47770__SBML_DOT SBML_DOT__peg_._470.
- H2O [cytosol] + ATP [cytosol] + D-Methionine [extracellular] => ADP [cytosol] + Phosphate [cytosol] + H+ [cytosol] + D-Methionine [cytosol]. D-methionine transport via ABC system (EC 7.4.2.j), encoded by (47770__SBML_DOT SBML_DOT__peg_._2142 or 47770__SBML_DOT SBML_DOT__peg_._2215) and 47770__SBML_DOT SBML_DOT__peg_._2213.
- H2O [cytosol] + ATP [cytosol] + Gly-Cys [extracellular] => ADP [cytosol] + Phosphate [cytosol] + H+ [cytosol] + Gly-Cys [cytosol]. Gly-Cys ABC transporters (EC 3.A.1.5.-), encoded by (47770__SBML_DOT SBML_DOT__peg_._1284 or 47770__SBML_DOT SBML_DOT__peg_._844) or (47770__SBML_DOT SBML_DOT__peg_._1286 or 47770__SBML_DOT SBML_DOT__peg_._842) or (47770__SBML_DOT SBML_DOT__peg_._1285 or 47770__SBML_DOT SBML_DOT__peg_._845) or (47770__SBML_DOT SBML_DOT__peg_._1289 or 47770__SBML_DOT SBML_DOT__peg_._1290 or 47770__SBML_DOT SBML_DOT__peg_._1909 or 47770__SBML_DOT SBML_DOT__peg_._1960 or 47770__SBML_DOT SBML_DOT__peg_._2138 or 47770__SBML_DOT SBML_DOT__peg_._276 or 47770__SBML_DOT SBML_DOT__peg_._277 or 47770__SBML_DOT SBML_DOT__peg_._536 or 47770__SBML_DOT SBML_DOT__peg_._841).
- H+ [extracellular] + XAN [extracellular] <=> H+ [cytosol] + XAN [cytosol]. Xanthine ion-coupled transport (EC 2.A.40.-.-), encoded by 47770__SBML_DOT SBML_DOT__peg_._756.
- H2O [cytosol] + ATP [cytosol] + Gly-Gln [extracellular] => ADP [cytosol] + Phosphate [cytosol] + H+ [cytosol] + Gly-Gln [cytosol]. oligopeptide-transporting ATPase (EC 3.6.3.23, 3.A.1.5.-), encoded by (47770__SBML_DOT SBML_DOT__peg_._1284 or 47770__SBML_DOT SBML_DOT__peg_._844) or (47770__SBML_DOT SBML_DOT__peg_._1286 or 47770__SBML_DOT SBML_DOT__peg_._842) or (47770__SBML_DOT SBML_DOT__peg_._1285 or 47770__SBML_DOT SBML_DOT__peg_._845) or (47770__SBML_DOT SBML_DOT__peg_._1289 or 47770__SBML_DOT SBML_DOT__peg_._1290 or 47770__SBML_DOT SBML_DOT__peg_._1909 or 47770__SBML_DOT SBML_DOT__peg_._1960 or 47770__SBML_DOT SBML_DOT__peg_._2138 or 47770__SBML_DOT SBML_DOT__peg_._276 or 47770__SBML_DOT SBML_DOT__peg_._277 or 47770__SBML_DOT SBML_DOT__peg_._536 or 47770__SBML_DOT SBML_DOT__peg_._841).
- H+ [extracellular] + Riboflavin [extracellular] <=> H+ [cytosol] + Riboflavin [cytosol]. riboflavin transport in via proton symport, encoded by 47770__SBML_DOT SBML_DOT__peg_._595.
- H2O [cytosol] + ATP [cytosol] + Amylotriose [extracellular] => ADP [cytosol] + Phosphate [cytosol] + H+ [cytosol] + Amylotriose [cytosol]. ATP phosphohydrolase (disaccharide-importing) (EC 3.6.3.18), encoded by 47770__SBML_DOT SBML_DOT__peg_._1527.
- H+ [extracellular] + D-Alanine [extracellular] <=> H+ [cytosol] + D-Alanine [cytosol]. D-alanine transport via proton symport (EC 2.A.3.1.-), encoded by (47770__SBML_DOT SBML_DOT__peg_._171 or 47770__SBML_DOT SBML_DOT__peg_._470) or (47770__SBML_DOT SBML_DOT__peg_._171 or 47770__SBML_DOT SBML_DOT__peg_._470).
- H2O [cytosol] + ATP [cytosol] + Mg [extracellular] => ADP [cytosol] + Phosphate [cytosol] + H+ [cytosol] + Mg [cytosol]. Mg2+-importing ATPase (EC 3.6.3.2, 7.2.2.m), no gene assigned.
- L-Malate [extracellular] + Na+ [extracellular] <=> L-Malate [cytosol] + Na+ [cytosol]. Na+/malate symporter, encoded by 47770__SBML_DOT SBML_DOT__peg_._1090 or 47770__SBML_DOT SBML_DOT__peg_._1808.
- H+ [extracellular] + L-Malate [extracellular] <=> H+ [cytosol] + L-Malate [cytosol]. Maltose permease MAL31 (EC 2.A.56.-.-), encoded by 47770__SBML_DOT SBML_DOT__peg_._1090 or 47770__SBML_DOT SBML_DOT__peg_._1808.
- H2O [cytosol] + ATP [cytosol] + Maltose [extracellular] => ADP [cytosol] + Phosphate [cytosol] + H+ [cytosol] + Maltose [cytosol]. Maltose-ABC transport (EC 3.6.3.18, 3.6.3.19, 3.A.1.1.-), encoded by 47770__SBML_DOT SBML_DOT__peg_._1527.
- H2O [cytosol] + ATP [cytosol] + Gly-Tyr [extracellular] => ADP [cytosol] + Phosphate [cytosol] + H+ [cytosol] + Gly-Tyr [cytosol]. Gly-Try ABC transporters (EC 3.A.1.5.-), encoded by (47770__SBML_DOT SBML_DOT__peg_._1284 or 47770__SBML_DOT SBML_DOT__peg_._844) or (47770__SBML_DOT SBML_DOT__peg_._1286 or 47770__SBML_DOT SBML_DOT__peg_._842) or (47770__SBML_DOT SBML_DOT__peg_._1285 or 47770__SBML_DOT SBML_DOT__peg_._845) or (47770__SBML_DOT SBML_DOT__peg_._1289 or 47770__SBML_DOT SBML_DOT__peg_._1290 or 47770__SBML_DOT SBML_DOT__peg_._1909 or 47770__SBML_DOT SBML_DOT__peg_._1960 or 47770__SBML_DOT SBML_DOT__peg_._2138 or 47770__SBML_DOT SBML_DOT__peg_._276 or 47770__SBML_DOT SBML_DOT__peg_._277 or 47770__SBML_DOT SBML_DOT__peg_._536 or 47770__SBML_DOT SBML_DOT__peg_._841).
- H2O [cytosol] + ATP [cytosol] + fe3 [extracellular] => ADP [cytosol] + Phosphate [cytosol] + H+ [cytosol] + fe3 [cytosol]. ATP phosphohydrolase (ferric-ion-transporting) (EC 3.6.3.30, 7.2.2.e), no gene assigned.
- H+ [cytosol] + Na+ [extracellular] <=> H+ [extracellular] + Na+ [cytosol]. Proton sodium antiport, encoded by 47770__SBML_DOT SBML_DOT__peg_._31 or 47770__SBML_DOT SBML_DOT__peg_._31.
- Mn2+ [extracellular] + H+ [extracellular] => Mn2+ [cytosol] + H+ [cytosol]. manganese transport in via proton symport (EC 2.A.55.-.-), encoded by 47770__SBML_DOT SBML_DOT__peg_._236.
- H2O [cytosol] + ATP [cytosol] + L-Methionine S-oxide [extracellular] => ADP [cytosol] + Phosphate [cytosol] + H+ [cytosol] + L-Methionine S-oxide [cytosol]. L-methionine S-oxide transport via ABC system, encoded by (47770__SBML_DOT SBML_DOT__peg_._2142 or 47770__SBML_DOT SBML_DOT__peg_._2215) and 47770__SBML_DOT SBML_DOT__peg_._2213.
- 2-Oxoglutarate [extracellular] + H+ [extracellular] <=> 2-Oxoglutarate [cytosol] + H+ [cytosol]. Transport of a-ketoglutarate, extracellular (EC 2.A.1.6.-), encoded by 47770__SBML_DOT SBML_DOT__peg_._1090 or 47770__SBML_DOT SBML_DOT__peg_._1808.
- H2O [cytosol] + ATP [cytosol] + Hg2+ [cytosol] => ADP [cytosol] + Phosphate [cytosol] + H+ [cytosol] + Hg2+ [extracellular]. Mercury (Hg+2) ABC transporter, encoded by 47770__SBML_DOT SBML_DOT__peg_._1348 or 47770__SBML_DOT SBML_DOT__peg_._634.
- H2O [cytosol] + ATP [cytosol] + Ala-Leu [extracellular] => ADP [cytosol] + Phosphate [cytosol] + H+ [cytosol] + Ala-Leu [cytosol]. oligopeptide-transporting ATPase (EC 3.6.3.23, 3.A.1.5.-), encoded by (47770__SBML_DOT SBML_DOT__peg_._1284 or 47770__SBML_DOT SBML_DOT__peg_._844) or (47770__SBML_DOT SBML_DOT__peg_._1286 or 47770__SBML_DOT SBML_DOT__peg_._842) or (47770__SBML_DOT SBML_DOT__peg_._1285 or 47770__SBML_DOT SBML_DOT__peg_._845) or (47770__SBML_DOT SBML_DOT__peg_._1289 or 47770__SBML_DOT SBML_DOT__peg_._1290 or 47770__SBML_DOT SBML_DOT__peg_._1909 or 47770__SBML_DOT SBML_DOT__peg_._1960 or 47770__SBML_DOT SBML_DOT__peg_._2138 or 47770__SBML_DOT SBML_DOT__peg_._276 or 47770__SBML_DOT SBML_DOT__peg_._277 or 47770__SBML_DOT SBML_DOT__peg_._536 or 47770__SBML_DOT SBML_DOT__peg_._841).
- H2O [cytosol] + ATP [cytosol] + gly-asp-L [extracellular] => ADP [cytosol] + Phosphate [cytosol] + H+ [cytosol] + gly-asp-L [cytosol]. oligopeptide-transporting ATPase (EC 3.6.3.23), encoded by (47770__SBML_DOT SBML_DOT__peg_._1284 or 47770__SBML_DOT SBML_DOT__peg_._844) or (47770__SBML_DOT SBML_DOT__peg_._1286 or 47770__SBML_DOT SBML_DOT__peg_._842) or (47770__SBML_DOT SBML_DOT__peg_._1285 or 47770__SBML_DOT SBML_DOT__peg_._845) or (47770__SBML_DOT SBML_DOT__peg_._1289 or 47770__SBML_DOT SBML_DOT__peg_._1290 or 47770__SBML_DOT SBML_DOT__peg_._1909 or 47770__SBML_DOT SBML_DOT__peg_._1960 or 47770__SBML_DOT SBML_DOT__peg_._2138 or 47770__SBML_DOT SBML_DOT__peg_._276 or 47770__SBML_DOT SBML_DOT__peg_._277 or 47770__SBML_DOT SBML_DOT__peg_._536 or 47770__SBML_DOT SBML_DOT__peg_._841).
- 0.5 O2 [cytosol] + 2 H+ [cytosol] + Menaquinol 8 [cytosol] => H2O [cytosol] + 2 H+ [extracellular] + Menaquinone 8 [cytosol]. cytochrome oxidase bd (menaquinol-8: 2 protons), encoded by 47770__SBML_DOT SBML_DOT__peg_._518 or 47770__SBML_DOT SBML_DOT__peg_._519.
- H2O [cytosol] + ATP [cytosol] + gly-pro-L [extracellular] => ADP [cytosol] + Phosphate [cytosol] + H+ [cytosol] + gly-pro-L [cytosol]. Dipeptide transport via ABC system (gly-pro-L) (EC 3.A.1.5.-), encoded by (47770__SBML_DOT SBML_DOT__peg_._1284 or 47770__SBML_DOT SBML_DOT__peg_._844) or (47770__SBML_DOT SBML_DOT__peg_._1286 or 47770__SBML_DOT SBML_DOT__peg_._842) or (47770__SBML_DOT SBML_DOT__peg_._1285 or 47770__SBML_DOT SBML_DOT__peg_._845) or (47770__SBML_DOT SBML_DOT__peg_._1289 or 47770__SBML_DOT SBML_DOT__peg_._1290 or 47770__SBML_DOT SBML_DOT__peg_._1909 or 47770__SBML_DOT SBML_DOT__peg_._1960 or 47770__SBML_DOT SBML_DOT__peg_._2138 or 47770__SBML_DOT SBML_DOT__peg_._276 or 47770__SBML_DOT SBML_DOT__peg_._277 or 47770__SBML_DOT SBML_DOT__peg_._536 or 47770__SBML_DOT SBML_DOT__peg_._841).
- H2O [cytosol] + ATP [cytosol] + Maltohexaose [extracellular] => ADP [cytosol] + Phosphate [cytosol] + H+ [cytosol] + Maltohexaose [cytosol]. maltohexaose transport via ABC system, encoded by 47770__SBML_DOT SBML_DOT__peg_._1527.
- H2O [cytosol] + ATP [cytosol] + Gly-Leu [extracellular] => ADP [cytosol] + Phosphate [cytosol] + H+ [cytosol] + Gly-Leu [cytosol]. Gly-Leu ABC transporters (EC 3.A.1.5.-), encoded by (47770__SBML_DOT SBML_DOT__peg_._1284 or 47770__SBML_DOT SBML_DOT__peg_._844) or (47770__SBML_DOT SBML_DOT__peg_._1286 or 47770__SBML_DOT SBML_DOT__peg_._842) or (47770__SBML_DOT SBML_DOT__peg_._1285 or 47770__SBML_DOT SBML_DOT__peg_._845) or (47770__SBML_DOT SBML_DOT__peg_._1289 or 47770__SBML_DOT SBML_DOT__peg_._1290 or 47770__SBML_DOT SBML_DOT__peg_._1909 or 47770__SBML_DOT SBML_DOT__peg_._1960 or 47770__SBML_DOT SBML_DOT__peg_._2138 or 47770__SBML_DOT SBML_DOT__peg_._276 or 47770__SBML_DOT SBML_DOT__peg_._277 or 47770__SBML_DOT SBML_DOT__peg_._536 or 47770__SBML_DOT SBML_DOT__peg_._841).
- O2 [extracellular] <=> O2 [cytosol]. O2 transport via diffusion, no gene assigned.
- H2O [cytosol] + ATP [cytosol] + gly-glu-L [extracellular] => ADP [cytosol] + Phosphate [cytosol] + H+ [cytosol] + gly-glu-L [cytosol]. Dipeptide transport via ABC system (gly-glu), encoded by (47770__SBML_DOT SBML_DOT__peg_._1284 or 47770__SBML_DOT SBML_DOT__peg_._844) or (47770__SBML_DOT SBML_DOT__peg_._1286 or 47770__SBML_DOT SBML_DOT__peg_._842) or (47770__SBML_DOT SBML_DOT__peg_._1285 or 47770__SBML_DOT SBML_DOT__peg_._845) or (47770__SBML_DOT SBML_DOT__peg_._1289 or 47770__SBML_DOT SBML_DOT__peg_._1290 or 47770__SBML_DOT SBML_DOT__peg_._1909 or 47770__SBML_DOT SBML_DOT__peg_._1960 or 47770__SBML_DOT SBML_DOT__peg_._2138 or 47770__SBML_DOT SBML_DOT__peg_._276 or 47770__SBML_DOT SBML_DOT__peg_._277 or 47770__SBML_DOT SBML_DOT__peg_._536 or 47770__SBML_DOT SBML_DOT__peg_._841).
- H2O [cytosol] + ATP [cytosol] + Ala-Gln [extracellular] => ADP [cytosol] + Phosphate [cytosol] + H+ [cytosol] + Ala-Gln [cytosol]. oligopeptide-transporting ATPase (EC 3.6.3.23, 3.A.1.5.-), encoded by (47770__SBML_DOT SBML_DOT__peg_._1284 or 47770__SBML_DOT SBML_DOT__peg_._844) or (47770__SBML_DOT SBML_DOT__peg_._1286 or 47770__SBML_DOT SBML_DOT__peg_._842) or (47770__SBML_DOT SBML_DOT__peg_._1285 or 47770__SBML_DOT SBML_DOT__peg_._845) or (47770__SBML_DOT SBML_DOT__peg_._1289 or 47770__SBML_DOT SBML_DOT__peg_._1290 or 47770__SBML_DOT SBML_DOT__peg_._1909 or 47770__SBML_DOT SBML_DOT__peg_._1960 or 47770__SBML_DOT SBML_DOT__peg_._2138 or 47770__SBML_DOT SBML_DOT__peg_._276 or 47770__SBML_DOT SBML_DOT__peg_._277 or 47770__SBML_DOT SBML_DOT__peg_._536 or 47770__SBML_DOT SBML_DOT__peg_._841).
- H+ [extracellular] + Uracil [extracellular] <=> H+ [cytosol] + Uracil [cytosol]. Uracil permease (EC 2.A.40.-.-), encoded by 47770__SBML_DOT SBML_DOT__peg_._1260.
- H2O [cytosol] + ATP [cytosol] + L-Glutamine [extracellular] => ADP [cytosol] + Phosphate [cytosol] + L-Glutamine [cytosol] + H+ [cytosol]. ATP phosphohydrolase (polar-amino-acid-importing) (EC 3.6.3.21, 7.4.2.1), encoded by 47770__SBML_DOT SBML_DOT__peg_._1651.
- H2O [cytosol] + ATP [cytosol] + met-L-ala-L [extracellular] => ADP [cytosol] + Phosphate [cytosol] + H+ [cytosol] + met-L-ala-L [cytosol]. Dipeptide transport via ABC system (met-ala) (EC 3.A.1.5.-), encoded by (47770__SBML_DOT SBML_DOT__peg_._1284 or 47770__SBML_DOT SBML_DOT__peg_._844) or (47770__SBML_DOT SBML_DOT__peg_._1286 or 47770__SBML_DOT SBML_DOT__peg_._842) or (47770__SBML_DOT SBML_DOT__peg_._1285 or 47770__SBML_DOT SBML_DOT__peg_._845) or (47770__SBML_DOT SBML_DOT__peg_._1289 or 47770__SBML_DOT SBML_DOT__peg_._1290 or 47770__SBML_DOT SBML_DOT__peg_._1909 or 47770__SBML_DOT SBML_DOT__peg_._1960 or 47770__SBML_DOT SBML_DOT__peg_._2138 or 47770__SBML_DOT SBML_DOT__peg_._276 or 47770__SBML_DOT SBML_DOT__peg_._277 or 47770__SBML_DOT SBML_DOT__peg_._536 or 47770__SBML_DOT SBML_DOT__peg_._841).
- H2O [cytosol] + ATP [cytosol] + gly-asn-L [extracellular] => ADP [cytosol] + Phosphate [cytosol] + H+ [cytosol] + gly-asn-L [cytosol]. Dipeptide transport via ABC system (gly-asn) (EC 3.A.1.5.-), encoded by (47770__SBML_DOT SBML_DOT__peg_._1284 or 47770__SBML_DOT SBML_DOT__peg_._844) or (47770__SBML_DOT SBML_DOT__peg_._1286 or 47770__SBML_DOT SBML_DOT__peg_._842) or (47770__SBML_DOT SBML_DOT__peg_._1285 or 47770__SBML_DOT SBML_DOT__peg_._845) or (47770__SBML_DOT SBML_DOT__peg_._1289 or 47770__SBML_DOT SBML_DOT__peg_._1290 or 47770__SBML_DOT SBML_DOT__peg_._1909 or 47770__SBML_DOT SBML_DOT__peg_._1960 or 47770__SBML_DOT SBML_DOT__peg_._2138 or 47770__SBML_DOT SBML_DOT__peg_._276 or 47770__SBML_DOT SBML_DOT__peg_._277 or 47770__SBML_DOT SBML_DOT__peg_._536 or 47770__SBML_DOT SBML_DOT__peg_._841).
- K+ [extracellular] <=> K+ [cytosol]. Potassium uptake (EC 1.A.1.-.-), encoded by 47770__SBML_DOT SBML_DOT__peg_._787.
- H2O [cytosol] + ATP [cytosol] + Ala-His [extracellular] => ADP [cytosol] + Phosphate [cytosol] + H+ [cytosol] + Ala-His [cytosol]. oligopeptide-transporting ATPase (EC 3.6.3.23, 3.A.1.5.-), encoded by (47770__SBML_DOT SBML_DOT__peg_._1284 or 47770__SBML_DOT SBML_DOT__peg_._844) or (47770__SBML_DOT SBML_DOT__peg_._1286 or 47770__SBML_DOT SBML_DOT__peg_._842) or (47770__SBML_DOT SBML_DOT__peg_._1285 or 47770__SBML_DOT SBML_DOT__peg_._845) or (47770__SBML_DOT SBML_DOT__peg_._1289 or 47770__SBML_DOT SBML_DOT__peg_._1290 or 47770__SBML_DOT SBML_DOT__peg_._1909 or 47770__SBML_DOT SBML_DOT__peg_._1960 or 47770__SBML_DOT SBML_DOT__peg_._2138 or 47770__SBML_DOT SBML_DOT__peg_._276 or 47770__SBML_DOT SBML_DOT__peg_._277 or 47770__SBML_DOT SBML_DOT__peg_._536 or 47770__SBML_DOT SBML_DOT__peg_._841).
- H2O [cytosol] + ATP [cytosol] + Thiamin [extracellular] => ADP [cytosol] + Phosphate [cytosol] + H+ [cytosol] + Thiamin [cytosol]. thiamine transport via ABC system (EC 7.6.2.p), encoded by 47770__SBML_DOT SBML_DOT__peg_._375 and 47770__SBML_DOT SBML_DOT__peg_._376.
- CO2 [extracellular] <=> CO2 [cytosol]. CO2 transporter via diffusion, no gene assigned.
- H+ [extracellular] + L-Isoleucine [extracellular] => H+ [cytosol] + L-Isoleucine [cytosol]. Branched chain amino acid:H+ symporter (Isoleucine), no gene assigned.
- H2O [cytosol] + ATP [cytosol] + Spermidine [extracellular] => ADP [cytosol] + Phosphate [cytosol] + H+ [cytosol] + Spermidine [cytosol]. spermidine transport via ABC system (EC 3.6.3.31), no gene assigned.
- L-Tryptophan [extracellular] + H+ [extracellular] => L-Tryptophan [cytosol] + H+ [cytosol]. L-tryptophan transport in via proton symport (EC 2.A.3.1.-), no gene assigned.
- H+ [extracellular] + ocdca [extracellular] => H+ [cytosol] + ocdca [cytosol]. Octadecanoate transport via proton symport, no gene assigned.
- L-Lysine [extracellular] + H+ [extracellular] => L-Lysine [cytosol] + H+ [cytosol]. L-lysine reversible transport via proton symport, no gene assigned.
- H+ [extracellular] + Folate [extracellular] => H+ [cytosol] + Folate [cytosol]. folate transport via proton simport, no gene assigned.
- H+ [extracellular] + Putrescine [extracellular] => H+ [cytosol] + Putrescine [cytosol]. Transport of putrescine, extracellular, no gene assigned.
- H2O [cytosol] + ATP [cytosol] + Heme [extracellular] => ADP [cytosol] + Phosphate [cytosol] + Heme [cytosol] + H+ [cytosol]. Heme transport via ABC system, no gene assigned.
- Co2+ [extracellular] => Co2+ [cytosol]. cobalt transport in/out via permease (no H+), no gene assigned.
- H2O [cytosol] + ATP [cytosol] + Cobinamide [extracellular] => ADP [cytosol] + Phosphate [cytosol] + H+ [cytosol] + Cobinamide [cytosol]. Cobinamide transport via ABC system (EC 7.6.2.g), no gene assigned.
- dGTP [extracellular] => dGTP [cytosol]. Dinucleoside transport (dGTP), no gene assigned.
- NADP [extracellular] => NADP [cytosol]. NADP transporter, no gene assigned.
- Menaquinone 7 [extracellular] => Menaquinone 7 [cytosol]. Menaquinone transport, no gene assigned.
- H+ [extracellular] + L-Valine [extracellular] => H+ [cytosol] + L-Valine [cytosol]. L-valine transport in via proton symport, no gene assigned.
- Ca2+ [extracellular] + H+ [cytosol] => Ca2+ [cytosol] + H+ [extracellular]. calcium transport in/out via proton antiporter (EC 2.A.19.-.-), no gene assigned.
- Lanosterol [extracellular] => Lanosterol [cytosol]. ATP-dependent permease AUS1, no gene assigned.
- Sulfate [extracellular] + H+ [extracellular] => Sulfate [cytosol] + H+ [cytosol]. sulfate transport in via proton symport (EC 2.A.53.-.-), no gene assigned.
- H2O [cytosol] + ATP [cytosol] + meso-2,6-Diaminopimelate [extracellular] => ADP [cytosol] + Phosphate [cytosol] + H+ [cytosol] + meso-2,6-Diaminopimelate [cytosol]. M-diaminopimelic acid ABC transport (EC 7.4.2.-), no gene assigned.
- CoA [extracellular] => CoA [cytosol]. CoA transporter, no gene assigned.
- Cl- [extracellular] => Cl- [cytosol]. chlorideion transport out via diffusion, no gene assigned.
- GTP [extracellular] => GTP [cytosol]. Nucleoside transport (GTP), no gene assigned.
- L-Arginine [extracellular] + H+ [extracellular] => L-Arginine [cytosol] + H+ [cytosol]. ARGt2, no gene assigned.
- H2O [cytosol] + ATP [cytosol] + Cu2+ [extracellular] => ADP [cytosol] + Phosphate [cytosol] + Cu2+ [cytosol] + H+ [cytosol]. Copper transport via ABC system, encoded by 47770__SBML_DOT SBML_DOT__peg_._1348 or 47770__SBML_DOT SBML_DOT__peg_._634.
- H2O [cytosol] + ATP [cytosol] + Cu2+ [cytosol] => ADP [cytosol] + Phosphate [cytosol] + Cu2+ [extracellular] + H+ [cytosol]. Copper-transporting ATPase (EC 3.6.3.-, 3.6.3.4, 3.A.3.-.-), encoded by 47770__SBML_DOT SBML_DOT__peg_._1348 or 47770__SBML_DOT SBML_DOT__peg_._634.

Genes: 47770__SBML_DOT, SBML_DOT__peg_._518, SBML_DOT__peg_._2142, SBML_DOT__peg_._2215, SBML_DOT__peg_._2213, SBML_DOT__peg_._1348, SBML_DOT__peg_._634, SBML_DOT__peg_._171, SBML_DOT__peg_._470, SBML_DOT__peg_._1284, SBML_DOT__peg_._844, SBML_DOT__peg_._1286, SBML_DOT__peg_._842, SBML_DOT__peg_._1285, SBML_DOT__peg_._845, SBML_DOT__peg_._1289, SBML_DOT__peg_._1290, SBML_DOT__peg_._1909, SBML_DOT__peg_._1960, SBML_DOT__peg_._2138, SBML_DOT__peg_._276, SBML_DOT__peg_._277, SBML_DOT__peg_._536, SBML_DOT__peg_._841, SBML_DOT__peg_._1232, SBML_DOT__peg_._1743, SBML_DOT__peg_._1896, SBML_DOT__peg_._475, SBML_DOT__peg_._476, SBML_DOT__peg_._490, SBML_DOT__peg_._1544, SBML_DOT__peg_._1678, SBML_DOT__peg_._1545, SBML_DOT__peg_._1677, SBML_DOT__peg_._1546, SBML_DOT__peg_._1676, SBML_DOT__peg_._1547, SBML_DOT__peg_._1674, SBML_DOT__peg_._1675, SBML_DOT__peg_._519, SBML_DOT__peg_._1899, SBML_DOT__peg_._1997, SBML_DOT__peg_._1975, SBML_DOT__peg_._1976, SBML_DOT__peg_._1127, SBML_DOT__peg_._756, SBML_DOT__peg_._595, SBML_DOT__peg_._1527, SBML_DOT__peg_._1090, SBML_DOT__peg_._1808, SBML_DOT__peg_._542, SBML_DOT__peg_._540, SBML_DOT__peg_._541, SBML_DOT__peg_._31, SBML_DOT__peg_._236, SBML_DOT__peg_._2198, SBML_DOT__peg_._1260, SBML_DOT__peg_._1651, SBML_DOT__peg_._787, SBML_DOT__peg_._375, SBML_DOT__peg_._376, SBML_DOT__peg_._252, SBML_DOT__peg_._499, SBML_DOT__peg_._500, SBML_DOT__peg_._730